Terpenoid backbone biosynthesis in Lactobacillus taiwanensis
Subsystem of Lactobacillus taiwanensis strain 103q (Tjmoutinho/Lactobacillus), a genome-scale metabolic model of Lactobacillus taiwanensis. It holds 9 reactions and 9 genes.
The model file names no subsystems; reactions are grouped by the subsystem or pathway that their identifiers have in BiGG, VMH, KEGG or MetaCyc, so a group may be only a fragment of its pathway.

reaction | equation | compartment | EC | gene rule | PMID
ATP:(R)-mevalonate 5-phosphotransferase | ATP + Mevalonic acid <-> ADP + H+ + 5-phosphomevalonate | cytosol | 2.7.1.36 | 508451_._25_._peg_._351 or 508451_._25_._peg_._233 | -
ATP:(R)-5-phosphomevalonate phosphotransferase | ATP + H+ + 5-phosphomevalonate <-> ADP + 5-diphosphomevalonate | cytosol | 2.7.4.2 | 508451_._25_._peg_._353 | -
ATP:(R)-5-diphosphomevalonate carboxy-lyase (adding ATP; isopentenyl-diphosphate-forming) | ATP + 5-diphosphomevalonate -> ADP + Phosphate + CO2 + Isopentenyldiphosphate | cytosol | 4.1.1.33 | 508451_._25_._peg_._352 | -
trans,trans-Farnesyl-diphosphate:isopentenyl-diphosphate farnesyltranstransferase | Isopentenyldiphosphate + Farnesyldiphosphate -> PPi + H+ + Geranylgeranyl diphosphate | cytosol | 2.5.1.29 | 508451_._25_._peg_._1297 | -
Isopentenyl-diphosphate delta3-delta2-isomerase | Isopentenyldiphosphate <-> DMAPP | cytosol | 5.3.3.2 | 508451_._25_._peg_._354 | -
Dimethylallyl-diphosphate:isopentenyl-diphosphate | Isopentenyldiphosphate + DMAPP -> PPi + H+ + Geranyldiphosphate | cytosol | 2.5.1.1 | 508451_._25_._peg_._1244 | -
Geranyl-diphosphate:isopentenyl-diphosphate geranyltrans-transferase | Isopentenyldiphosphate + Geranyldiphosphate -> PPi + H+ + Farnesyldiphosphate | cytosol | 2.5.1.10 | 508451_._25_._peg_._1244 or 508451_._25_._peg_._1244 | -
Undecaprenyl diphosphate synthase | 8 Isopentenyldiphosphate + Farnesyldiphosphate <-> 8 PPi + 8 H+ + Bactoprenyl diphosphate | cytosol | 2.5.1.31 | 508451_._25_._peg_._1849 | -
(R)-Mevalonate:NAD+ oxidoreductase (CoA-acetylating) | 2 NAD + CoA + Mevalonic acid <-> 2 NADH + 2 H+ + HMG-CoA | cytosol | 1.1.1.88 | 508451_._25_._peg_._939 | -

Genes: 508451_._25_._peg_._1297, 508451_._25_._peg_._354, 508451_._25_._peg_._352, 508451_._25_._peg_._351, 508451_._25_._peg_._233, 508451_._25_._peg_._939, 508451_._25_._peg_._1244, 508451_._25_._peg_._353, 508451_._25_._peg_._1849